Transport, extracellular in Enterococcus faecalis B1505 (part 2 of 2)
Subsystem of AGORA2 Enterococcus faecalis B1505, a genome-scale metabolic model of Enterococcus faecalis B1505, version 2.01. It holds 174 reactions and 181 genes.

81. Glycyl-L-phenylalanine transport via ABC system
   ATP [cytosol] + Glycylphenylalanine [extracellular space] + Water [cytosol] → ADP [cytosol] + Glycylphenylalanine [cytosol] + proton [cytosol] + hydrogenphosphate [cytosol]
   Genes: (S95_RS18650 or S95_RS08470) or (S95_RS18640 or S95_RS08460) or (S95_RS18655 or S95_RS08465) or (S95_RS16480 or S95_RS07990 or S95_RS18520 or S95_RS12790 or S95_RS08445 or S95_RS20450 or S95_RS18635 or S95_RS20025 or S95_RS11480 or S95_RS04585 or S95_RS09280 or S95_RS18325)

82. Glycyl-L-proline transport via ABC system
   ATP [cytosol] + Glycylproline [extracellular space] + Water [cytosol] → ADP [cytosol] + Glycylproline [cytosol] + proton [cytosol] + hydrogenphosphate [cytosol]
   Genes: (S95_RS18650 or S95_RS08470) or (S95_RS18640 or S95_RS08460) or (S95_RS08465 or S95_RS18655) or (S95_RS18520 or S95_RS07990 or S95_RS16480 or S95_RS04585 or S95_RS18325 or S95_RS09280 or S95_RS08445 or S95_RS12790 or S95_RS20025 or S95_RS18635 or S95_RS11480 or S95_RS20450)

83. Glycyl-L-tyrosine transport via ABC system
   ATP [cytosol] + Glycyl-L-tyrosine [extracellular space] + Water [cytosol] → ADP [cytosol] + Glycyl-L-tyrosine [cytosol] + proton [cytosol] + hydrogenphosphate [cytosol]
   Genes: (S95_RS18650 or S95_RS08470) or (S95_RS08460 or S95_RS18640) or (S95_RS08465 or S95_RS18655) or (S95_RS18635 or S95_RS20025 or S95_RS11480 or S95_RS20450 or S95_RS08445 or S95_RS12790 or S95_RS18325 or S95_RS09280 or S95_RS04585 or S95_RS07990 or S95_RS16480 or S95_RS18520)

84. Glycine Reversible Transport via Proton Symport
   Glycine [extracellular space] + proton [extracellular space] ⇌ Glycine [cytosol] + proton [cytosol]
   Genes: 1157343.3.1052_7.peg

85. guanine transport in via proton symport
   Guanine [extracellular space] + proton [extracellular space] → Guanine [cytosol] + proton [cytosol]

86. H2O Transport via Diffusion
   Water [extracellular space] ⇌ Water [cytosol]

87. Heme transport via ABC system, EC 3.6.3.41
   ATP [cytosol] + Water [cytosol] + Protoheme [extracellular space] → ADP [cytosol] + proton [cytosol] + Protoheme [cytosol] + hydrogenphosphate [cytosol]

88. Mercury (Hg+2) ABC transporter
   ATP [cytosol] + Water [cytosol] + Hg2+ [cytosol] → ADP [cytosol] + proton [cytosol] + Hg2+ [extracellular space] + hydrogenphosphate [cytosol]
   Genes: S95_RS07765 or S95_RS16020 or S95_RS10935 or S95_RS08290

89. L-histidine reversible transport via proton symport
   proton [extracellular space] + L-histidine [extracellular space] ⇌ proton [cytosol] + L-histidine [cytosol]

90. Hydroxymethylpyrimidine transport via ABC
   4-Amino-5-hydroxymethyl-2-methylpyrimidine [extracellular space] + ATP [cytosol] + Water [cytosol] → 4-Amino-5-hydroxymethyl-2-methylpyrimidine [cytosol] + ADP [cytosol] + proton [cytosol] + hydrogenphosphate [cytosol]
   Genes: 1157343.3.1875.peg

91. Hypoxanthine Transport
   Hypoxanthine [extracellular space] ⇌ Hypoxanthine [cytosol]
   Genes: S95_RS09105 or S95_RS17800

92. L-isoleucine reversible transport via proton symport
   proton [extracellular space] + L-isoleucine [extracellular space] ⇌ proton [cytosol] + L-isoleucine [cytosol]
   Genes: S95_RS05215

93. Lactulose transport via proton symport
   proton [extracellular space] + Lactulose [extracellular space] ⇌ proton [cytosol] + Lactulose [cytosol]

94. lactose transport via ABC system (import)
   ATP [cytosol] + Water [cytosol] + Lactose [extracellular space] → ADP [cytosol] + proton [cytosol] + Lactose [cytosol] + hydrogenphosphate [cytosol]

95. L-leucine reversible transport via proton symport
   proton [extracellular space] + L-leucine [extracellular space] ⇌ proton [cytosol] + L-leucine [cytosol]
   Genes: S95_RS05215

96. L-lysine reversible transport via proton symport
   proton [extracellular space] + L-lysine [extracellular space] ⇌ proton [cytosol] + L-lysine [cytosol]
   Genes: 1157343.3.238_25.peg

97. L-Lactate Reversible Transport via Proton Symport
   proton [extracellular space] + L-lactate [extracellular space] ⇌ proton [cytosol] + L-lactate [cytosol]

98. maltohexaose transport via ABC system
   ATP [cytosol] + Water [cytosol] + Maltohexaose [extracellular space] → ADP [cytosol] + proton [cytosol] + Maltohexaose [cytosol] + hydrogenphosphate [cytosol]
   Genes: S95_RS10665 or S95_RS10660 or S95_RS10670

99. Maltotriose transport via ABC system, EC 3.6.3
   ATP [cytosol] + Water [cytosol] + maltotriose [extracellular space] → ADP [cytosol] + proton [cytosol] + maltotriose [cytosol] + hydrogenphosphate [cytosol]
   Genes: unknown gene and S95_RS10665 and S95_RS10660 and S95_RS10670

100. maltose transport via ABC system, EC 3.6.3.19
   ATP [cytosol] + Water [cytosol] + Maltose [extracellular space] → ADP [cytosol] + proton [cytosol] + Maltose [cytosol] + hydrogenphosphate [cytosol]
   Genes: (S95_RS14535 and S95_RS14540 and S95_RS14545) or S95_RS08600 or (S95_RS10670 and S95_RS10660 and S95_RS10665)

101. maltose transport via PEP:Pyr PTS
   Maltose [extracellular space] + Phosphoenolpyruvate [cytosol] → Maltose 6-phosphate [cytosol] + Pyruvate [cytosol]
   Genes: S95_RS07540 and (S95_RS04420 or S95_RS08695) and unknown gene and (S95_RS04420 or S95_RS08695)

102. L-malate reversible transport via proton symport
   proton [extracellular space] + L-malate [extracellular space] ⇌ proton [cytosol] + L-malate [cytosol]

103. mannose transport via ABC transporter
   ATP [cytosol] + Water [cytosol] + D-Mannose [extracellular space] → ADP [cytosol] + proton [cytosol] + D-Mannose [cytosol] + hydrogenphosphate [cytosol]

104. D-mannose transport via PEP:Pyr PTS
   D-Mannose [extracellular space] + Phosphoenolpyruvate [cytosol] → D-Mannose 6-phosphate [cytosol] + Pyruvate [cytosol]
   Genes: (S95_RS13535 or S95_RS18270 or S95_RS19125 or S95_RS04395) or (unknown gene and (S95_RS13550 or S95_RS04385 or S95_RS18290) and (S95_RS13540 or S95_RS18275 or S95_RS19120 or S95_RS04390) and S95_RS07540 and (S95_RS13545 or S95_RS04380 or S95_RS18280 or S95_RS21020 or S95_RS04385 or S95_RS06335))

105. L-methionyl-L-alanine transport via ABC system
   ATP [cytosol] + Water [cytosol] + L-methionyl-L-alanine [extracellular space] → ADP [cytosol] + proton [cytosol] + L-methionyl-L-alanine [cytosol] + hydrogenphosphate [cytosol]
   Genes: (S95_RS18650 or S95_RS08470) or (S95_RS18640 or S95_RS08460) or (S95_RS18655 or S95_RS08465) or (S95_RS18520 or S95_RS07990 or S95_RS16480 or S95_RS04585 or S95_RS09280 or S95_RS18325 or S95_RS12790 or S95_RS08445 or S95_RS20450 or S95_RS20025 or S95_RS11480 or S95_RS18635)

106. D-methionine transport via ABC system
   ATP [cytosol] + Water [cytosol] + D-Methionine [extracellular space] → ADP [cytosol] + proton [cytosol] + D-Methionine [cytosol] + hydrogenphosphate [cytosol]
   Genes: unknown gene and (S95_RS14160 or S95_RS15595) and (S95_RS14155 or S95_RS15590 or S95_RS19050)

107. L-methionine S-oxide transport via ABC system
   ATP [cytosol] + Water [cytosol] + L-Methionine Sulfoxide [extracellular space] → ADP [cytosol] + proton [cytosol] + L-Methionine Sulfoxide [cytosol] + hydrogenphosphate [cytosol]
   Genes: unknown gene and (S95_RS14160 or S95_RS15595) and (S95_RS15590 or S95_RS14155 or S95_RS19050)

108. L-methionine R-oxide transport via ABC system
   ATP [cytosol] + Water [cytosol] + L-methionine-R-sulfoxide [extracellular space] → ADP [cytosol] + proton [cytosol] + L-methionine-R-sulfoxide [cytosol] + hydrogenphosphate [cytosol]
   Genes: (S95_RS19050 or S95_RS14155 or S95_RS15590) and (S95_RS14160 or S95_RS15595) and unknown gene

109. L-methionine transport via ABC system
   ATP [cytosol] + Water [cytosol] + L-methionine [extracellular space] → ADP [cytosol] + proton [cytosol] + L-methionine [cytosol] + hydrogenphosphate [cytosol]
   Genes: 1157343.3.1990_28.peg or 1157343.3.1992_26.peg or 1157343.3.2943_23.peg

110. Menaquinone Secretion/ Uptake (Menaquinone 8)
   Menaquinone 8 [cytosol] ⇌ Menaquinone 8 [extracellular space]

111. mannitol transport via PEP:Pyr PTS
   D-Mannitol [extracellular space] + Phosphoenolpyruvate [cytosol] → D-Mannitol 1-phosphate [cytosol] + Pyruvate [cytosol]
   Genes: (S95_RS06115 or S95_RS06100) and (S95_RS06090 or S95_RS06110) and S95_RS07540 and (S95_RS06090 or S95_RS06110) and unknown gene

112. manganese transport via ABC system, EC 3.6.3.35
   ATP [cytosol] + Water [cytosol] + Mn2+ [extracellular space] → ADP [cytosol] + proton [cytosol] + Mn2+ [cytosol] + hydrogenphosphate [cytosol]
   Genes: (S95_RS14130 or S95_RS06885) and (S95_RS06890 or S95_RS14135) and unknown gene and (S95_RS14125 or S95_RS06880)

113. manganese transport in via proton symport
   proton [extracellular space] + Mn2+ [extracellular space] → proton [cytosol] + Mn2+ [cytosol]
   Genes: S95_RS09265 or S95_RS13300

114. Menaquinone 7 secretion
   Menaquinone 7 [cytosol] → Menaquinone 7 [extracellular space]

115. Transport of Thf, Extracellular
   5-Methyltetrahydrofolate [cytosol] → 5-Methyltetrahydrofolate [extracellular space]

116. Nicotinic acid transport in via ABC transporter
   ATP [cytosol] + Water [cytosol] + Nicotinate [extracellular space] → ADP [cytosol] + proton [cytosol] + Nicotinate [cytosol] + hydrogenphosphate [cytosol]
   Genes: 1157343.3.893.peg

117. Sodium Proton Antiporter (H:Na Is 1:1)
   proton [extracellular space] + Sodium [cytosol] ⇌ proton [cytosol] + Sodium [extracellular space]
   Genes: (S95_RS11765 or S95_RS05560) or ((S95_RS05560 or S95_RS11765) and unknown gene)

118. Transport of Ammonium ion, EC 3.2.1.18
   Ammonium [extracellular space] ⇌ Ammonium [cytosol]

119. NMN permease
   NMN [extracellular space] → NMN [cytosol]
   Genes: 1157343.3.704_8.peg

120. O2 transport in via diffusion
   O2 [extracellular space] → O2 [cytosol]

121. Lead (Pb+2) ABC transporter
   ATP [cytosol] + Water [cytosol] + Lead [cytosol] → ADP [cytosol] + proton [cytosol] + Lead [extracellular space] + hydrogenphosphate [cytosol]
   Genes: S95_RS08290 or S95_RS10935 or S95_RS16020 or S95_RS07765

122. phosphate transport via ABC system, EC 3.6.3.27
   ATP [cytosol] + Water [cytosol] + hydrogenphosphate [extracellular space] → ADP [cytosol] + proton [cytosol] + 2 hydrogenphosphate [cytosol]
   Genes: (S95_RS12640 or S95_RS12380) and (S95_RS12625 or S95_RS12620) and S95_RS12630 and S95_RS12635

123. Transport of Orthophosphate, EC 3.2.1.18
   proton [extracellular space] + hydrogenphosphate [extracellular space] ⇌ proton [cytosol] + hydrogenphosphate [cytosol]
   Genes: S95_RS15335

124. Pantothenate transport via ECF transporter
   ATP [cytosol] + Water [cytosol] + (R)-Pantothenate [extracellular space] → ADP [cytosol] + proton [cytosol] + hydrogenphosphate [cytosol] + (R)-Pantothenate [cytosol]

125. Diphosphate export via proton symport
   proton [cytosol] + Diphosphate [cytosol] → proton [extracellular space] + Diphosphate [extracellular space]
   Genes: S95_RS15335

126. L-proline transport via ABC system
   ATP [cytosol] + Water [cytosol] + L-proline [extracellular space] → ADP [cytosol] + proton [cytosol] + hydrogenphosphate [cytosol] + L-proline [cytosol]
   Genes: S95_RS07360 or S95_RS07365

127. Putrescine-ABC transport, EC 3.6.3.31
   ATP [cytosol] + Water [cytosol] + Putrescine [extracellular space] → ADP [cytosol] + proton [cytosol] + hydrogenphosphate [cytosol] + Putrescine [cytosol]
   Genes: unknown gene and (S95_RS10045 or S95_RS16135) and (S95_RS16130 or S95_RS10055) and (S95_RS16140 or S95_RS10040) and unknown genes and (S95_RS10050 or S95_RS16145)

128. Pyridoxamine transport via ECF transporter
   ATP [cytosol] + Water [cytosol] + Pyridoxamine [extracellular space] → ADP [cytosol] + proton [cytosol] + hydrogenphosphate [cytosol] + Pyridoxamine [cytosol]

129. Pyridoxine transport via ECF transporter
   ATP [cytosol] + Water [cytosol] + Pyridoxine [extracellular space] → ADP [cytosol] + proton [cytosol] + hydrogenphosphate [cytosol] + Pyridoxine [cytosol]

130. Pyridoxal transport via ECF transporter
   ATP [cytosol] + Water [cytosol] + Pyridoxal [extracellular space] → ADP [cytosol] + proton [cytosol] + hydrogenphosphate [cytosol] + Pyridoxal [cytosol]

131. Ubiquinone-8 uptake via ABC transporter
   ATP [cytosol] + Water [cytosol] + Ubiquinone-8 [extracellular space] → ADP [cytosol] + proton [cytosol] + hydrogenphosphate [cytosol] + Ubiquinone-8 [cytosol]

132. beta-glucuronidase reaction product export R406
   R406 [cytosol] → R406 [extracellular space]

133. R788 (Fostamatinib) transport in via proton symport
   proton [extracellular space] + R788 (Fostamatinib) [extracellular space] → proton [cytosol] + R788 (Fostamatinib) [cytosol]

134. riboflavin transport in via proton symport
   proton [extracellular space] + Riboflavin [extracellular space] → proton [cytosol] + Riboflavin [cytosol]
   Genes: S95_RS11605

135. Postulated Transport Reaction
   Riboflavin [extracellular space] ⇌ Riboflavin [cytosol]
   Genes: 1157343.3.1311.peg

136. salicin transport via PEP:Pyr PTS
   Phosphoenolpyruvate [cytosol] + Salicin [extracellular space] → Pyruvate [cytosol] + Salicin 6-phosphate [cytosol]
   Genes: (S95_RS05440 or S95_RS15900 or S95_RS11920) and (S95_RS15900 or S95_RS05440 or S95_RS11920) and S95_RS07540 and unknown gene and (S95_RS11920 or S95_RS15900 or S95_RS05440)

137. D sorbitol transport via PEPPyr PTS
   Phosphoenolpyruvate [cytosol] + D-glucitol [extracellular space] → Pyruvate [cytosol] + D-Sorbitol 6-phosphate [cytosol]
   Genes: S95_RS04145 and unknown gene and S95_RS04155 and S95_RS04150 and S95_RS07540

138. L-serine reversible transport via proton symport
   proton [extracellular space] + L-serine [extracellular space] ⇌ proton [cytosol] + L-serine [cytosol]

139. sulfate transport in via proton symport
   proton [extracellular space] + sulfate [extracellular space] ⇌ proton [cytosol] + sulfate [cytosol]
   Genes: S95_RS18145 or S95_RS08515

140. spermidine transport via ABC system, EC 3.6.3.31
   ATP [cytosol] + Water [cytosol] + Spermidine [extracellular space] → ADP [cytosol] + proton [cytosol] + hydrogenphosphate [cytosol] + Spermidine [cytosol]
   Genes: unknown genes and (S95_RS10050 or S95_RS16145) and unknown gene and (S95_RS10045 or S95_RS16135) and (S95_RS16130 or S95_RS10055) and (S95_RS10040 or S95_RS16140)

141. succinate transport via proton symport
   proton [extracellular space] + Succinate [extracellular space] ⇌ proton [cytosol] + Succinate [cytosol]

142. sucrose transport via PEP:Pyr PTS, EC 2.7.1.69
   Phosphoenolpyruvate [cytosol] + Sucrose [extracellular space] → Pyruvate [cytosol] + Sucrose 6-phosphate [cytosol]
   Genes: S95_RS07540 and (S95_RS15300 or S95_RS06740 or S95_RS11890) and (S95_RS15300 or S95_RS11890 or S95_RS06740) and unknown gene

143. Tetrahydrofolate secretion
   5,6,7,8-Tetrahydrofolate [cytosol] → 5,6,7,8-Tetrahydrofolate [extracellular space]

144. thiamine transport via ABC system
   ATP [cytosol] + Water [cytosol] + Thiamin [extracellular space] → ADP [cytosol] + proton [cytosol] + hydrogenphosphate [cytosol] + Thiamin [cytosol]
   Genes: 1157343.3.2807.peg

145. Thiamine Transport in via Proton Antiport
   proton [cytosol] + Thiamin [extracellular space] ⇌ proton [extracellular space] + Thiamin [cytosol]
   Genes: S95_RS19395

146. L-threonine reversible transport via proton symport
   proton [extracellular space] + L-threonine [extracellular space] ⇌ proton [cytosol] + L-threonine [cytosol]

147. Trimethylamine N-oxide transport via proton symport, reversible
   proton [extracellular space] + Trimethylamine N-oxide [extracellular space] ⇌ proton [cytosol] + Trimethylamine N-oxide [cytosol]

148. Trimethylamine transport via proton symport, reversible
   proton [extracellular space] + trimethylamine [extracellular space] ⇌ proton [cytosol] + trimethylamine [cytosol]

149. trehalose transport via PEP:Pyr PTS, EC 2.7.1.69
   Phosphoenolpyruvate [cytosol] + Trehalose [extracellular space] → Pyruvate [cytosol] + alpha,alpha-Trehalose 6-phosphate [cytosol]
   Genes: unknown gene and S95_RS14495 and S95_RS14495 and S95_RS07540

150. L-tryptophan reversible transport via proton symport
   proton [extracellular space] + L-tryptophan [extracellular space] ⇌ proton [cytosol] + L-tryptophan [cytosol]

151. Tyramine transport in via proton symport reversible
   proton [extracellular space] + Tyramine [extracellular space] ⇌ proton [cytosol] + Tyramine [cytosol]

152. L-tyrosine reversible transport via proton symport
   proton [extracellular space] + L-tyrosine [extracellular space] ⇌ proton [cytosol] + L-tyrosine [cytosol]
   Genes: 1157343.3.603.peg

153. uracil transport in via proton symport
   proton [extracellular space] + uracil [extracellular space] → proton [cytosol] + uracil [cytosol]
   Genes: S95_RS19395 or S95_RS12455

154. L-valine reversible transport via proton symport
   proton [extracellular space] + L-valine [extracellular space] ⇌ proton [cytosol] + L-valine [cytosol]
   Genes: S95_RS05215

155. xanthine transport in via proton symport
   proton [extracellular space] + Xanthine [extracellular space] → proton [cytosol] + Xanthine [cytosol]
   Genes: 1157343.3.2138.peg

156. zinc transport via ABC system, EC 3.6.3.5
   ATP [cytosol] + Water [cytosol] + Zinc [extracellular space] → ADP [cytosol] + proton [cytosol] + hydrogenphosphate [cytosol] + Zinc [cytosol]
   Genes: S95_RS04560 and S95_RS04565 and S95_RS04555

157. Major Facilitator (Mfs) Tcdb:2.A.18.6.3
   L-glutamate [extracellular space] + Sodium [extracellular space] → L-glutamate [cytosol] + Sodium [cytosol]
   Genes: S95_RS06000

158. Major Facilitator(MFS) TCDB:2.A.1.14.6
   Chloride [extracellular space] ⇌ Chloride [cytosol]
   Genes: S95_RS18160

159. 7-Aminoclonazepam transport, reversible, hypothetical reaction
   7-Aminoclonazepam [extracellular space] ⇌ 7-Aminoclonazepam [cytosol]

160. 7-Amino Nitrozepam transport, reversible, hypothetical reaction
   7-Amino Nitrozepam [extracellular space] ⇌ 7-Amino Nitrozepam [cytosol]

161. Chloramphenicol transport, reversible, hypothetical reaction
   Chloramphenicol [extracellular space] ⇌ Chloramphenicol [cytosol]

162. Clonazepam transport, reversible, hypothetical reaction
   Clonazepam [extracellular space] ⇌ Clonazepam [cytosol]

163. Nitrosochloramphenicol transport, reversible, hypothetical reaction
   Nitrosochloramphenicol [extracellular space] ⇌ Nitrosochloramphenicol [cytosol]

164. Nitrazepam transport, reversible, hypothetical reaction
   Nitrazepam, Benzalin, Neozepam [extracellular space] ⇌ Nitrazepam, Benzalin, Neozepam [cytosol]

165. Copper transport via ABC system, EC 3.6.3.4
   ATP [cytosol] + Cu2+ [extracellular space] + Water [cytosol] → ADP [cytosol] + Cu2+ [cytosol] + proton [cytosol] + hydrogenphosphate [cytosol]
   Genes: S95_RS07765 or S95_RS05570 or S95_RS16020 or S95_RS10935 or S95_RS08290

166. Copper export via ATPase, EC 3.6.3, 3.6.3.4
   ATP [cytosol] + Cu2+ [cytosol] + Water [cytosol] → ADP [cytosol] + Cu2+ [extracellular space] + proton [cytosol] + hydrogenphosphate [cytosol]
   Genes: S95_RS16020 or S95_RS05570 or S95_RS07765 or S95_RS08290 or S95_RS10935

167. H+/K+ Gastric/Non-Gastric P-ATPase And ABC ATPase, EC 3.6.3.10, 3.6.3.12
   ATP [cytosol] + Water [cytosol] + potassium [extracellular space] → ADP [cytosol] + proton [extracellular space] + potassium [cytosol] + hydrogenphosphate [cytosol]
   Genes: S95_RS06835 or S95_RS06830 or S95_RS06840

168. potassium transport via uniport reversible (facilitated diffusion)
   potassium [extracellular space] ⇌ potassium [cytosol]

169. potassium proton antiporter irreversible
   proton [extracellular space] + potassium [cytosol] → proton [cytosol] + potassium [extracellular space]
   Genes: S95_RS05555 or S95_RS17375

170. ammonium transport out via K+ antiport
   potassium [cytosol] + Ammonium [extracellular space] → potassium [extracellular space] + Ammonium [cytosol]
   Genes: S95_RS06730

171. magnesium transport via ABC system, EC 3.6.3.2
   ATP [cytosol] + Water [cytosol] + magnesium [extracellular space] → ADP [cytosol] + proton [cytosol] + magnesium [cytosol] + hydrogenphosphate [cytosol]

172. magnesium transport in/out via permease (no H+)
   magnesium [cytosol] ⇌ magnesium [extracellular space]
   Genes: S95_RS08830

173. D-ribose transport out via ABC system
   ATP [cytosol] + Water [cytosol] + D-ribose [cytosol] → ADP [cytosol] + proton [cytosol] + hydrogenphosphate [cytosol] + D-ribose [extracellular space]
   Genes: S95_RS17940 and unknown genes

174. D-ribose transport via ABC system, EC 3.6.3.17
   ATP [cytosol] + Water [cytosol] + D-ribose [extracellular space] → ADP [cytosol] + proton [cytosol] + hydrogenphosphate [cytosol] + D-ribose [cytosol]
   Genes: (unknown gene and S95_RS17940 and unknown genes or S95_RS17935